One subsystem of B_fragilis_HM_714 (behzadk/ParaGEM), a genome-scale metabolic model of an organism or community that the file does not name: 10 reactions and 9 genes.
The model file names no subsystems; reactions are grouped by the subsystem or pathway that their identifiers have in BiGG, VMH, KEGG or MetaCyc, so a group may be only a fragment of its pathway.

1. Alanine glyoxylate aminotransferase  irreversible, EC 2.6.1.44
   L-Alanine + Glyoxylate ⇌ Glycine + Pyruvate  (cytosol)
   Genes: EIY98813_1

2. Glycine hydroxymethyltransferase, reversible, EC 2.1.2.1
   L-Serine + 5,6,7,8-Tetrahydrofolate ⇌ Glycine + H2O + 5,10-Methylenetetrahydrofolate  (cytosol)
   Genes: EIY94460_1

3. Glycine C-acetyltransferase, EC 2.3.1.37
   Acetyl-CoA + Glycine ⇌ L-2-Amino-3-oxobutanoate + Coenzyme A  (cytosol)
   Genes: EIY89567_1 or EIY94981_1

4. D-serine dehydrogenase
   Nicotinamide adenine dinucleotide phosphate + D-Serine ⇌ 2-Aminomalonate semialdehyde + H+ + Nicotinamide adenine dinucleotide phosphate - reduced  (cytosol)
   Genes: EIZ00533_1

5. L-serine dehydrogenase, EC 1.1.1.276
   Nicotinamide adenine dinucleotide phosphate + L-Serine ⇌ 2-Aminomalonate semialdehyde + H+ + Nicotinamide adenine dinucleotide phosphate - reduced  (cytosol)
   Genes: EIZ00533_1

6. Glycerate kinase, EC 2.7.1.31
   ATP + (R)-Glycerate → D-Glycerate 2-phosphate + ADP + H+  (cytosol)

7. Phosphoglycerate dehydrogenase, EC 1.1.1.95
   3-Phospho-D-glycerate + Nicotinamide adenine dinucleotide → 3-Phosphohydroxypyruvate + H+ + Nicotinamide adenine dinucleotide - reduced  (cytosol)
   Genes: EIY98703_1

8. Phosphoserine transaminase, EC 2.6.1.52
   3-Phosphohydroxypyruvate + L-Glutamate → 2-Oxoglutarate + O-Phospho-L-serine  (cytosol)
   Genes: EIY98702_1

9. Phosphoserine phosphatase (L-serine), EC 3.1.3.3
   H2O + O-Phospho-L-serine → Phosphate + L-Serine  (cytosol)
   Genes: EIY94878_1

10. L-serine deaminase, EC 4.3.1.19
   L-Serine → Ammonium + Pyruvate  (cytosol)
   Genes: EIZ01001_1

Genes: EIY98813_1, EIZ00533_1, EIY94460_1, EIY89567_1, EIY94981_1, EIY98703_1, EIY98702_1, EIY94878_1, EIZ01001_1

Subsystem: Glycine and Serine Metabolism